SRR9222322.asm1 (Gibbons-Lab/2021_microbiome_course_data): Secondary transporters
Organism: an organism or community that the file does not name
7 reactions and 5 genes.
The model file names no subsystems; reactions are grouped by the subsystem or pathway that their identifiers have in BiGG, VMH, KEGG or MetaCyc, so a group may be only a fragment of its pathway.

- Calcium [cytosol] + Sodium [extracellular space] <-> Calcium [extracellular space] + Sodium [cytosol]. CAt6, encoded by k141_40_55. Rhea 29255, 29256; MetaNetX MNXR96460.
- Cellobiose [extracellular space] + H+ [extracellular space] -> Cellobiose [cytosol] + H+ [cytosol]. CELBt2, encoded by k141_1_48.
- Beta D-Galactose [extracellular space] + H+ [extracellular space] -> Beta D-Galactose [cytosol] + H+ [cytosol]. GALt2_3, encoded by k141_1_48.
- Alpha D-glucose [extracellular space] + H+ [extracellular space] -> Alpha D-glucose [cytosol] + H+ [cytosol]. GLCAt2, encoded by k141_1_48.
- H+ [extracellular space] + D-Sorbitol [extracellular space] -> H+ [cytosol] + D-Sorbitol [cytosol]. D sorbitol transport in via proton symport, encoded by k141_1_48 or k141_8_40. MetaNetX MNXR104291.
- L-Aspartate [extracellular space] + Sodium [extracellular space] -> L-Aspartate [cytosol] + Sodium [cytosol]. Major Facilitator(MFS) TCDB:2.A.18.6.3, encoded by k141_39_11. MetaNetX MNXR96086.
- Sodium [extracellular space] + Phosphate [extracellular space] -> Sodium [cytosol] + Phosphate [cytosol]. Major Facilitator(MFS) TCDB:2.A.1.14.6, encoded by k141_57_2. MetaNetX MNXR102849.

Genes: k141_40_55, k141_1_48, k141_8_40, k141_39_11, k141_57_2